One subsystem of AGORA2 Cutibacterium acnes HL002PA3, a genome-scale metabolic model of Cutibacterium acnes HL002PA3, version 2.01: 19 reactions and 23 genes.

reaction | equation | compartment | EC | gene rule | PMID
ATP phosphoribosyltransferase | ATP + 5-Phospho-alpha-D-ribose 1-diphosphate → Diphosphate + 1-(5-Phosphoribosyl)-ATP | cytosol | 2.4.2.17 | 765117.3.527_1.peg | -
phosphoribosyl-ATP pyrophosphatase | Water + 1-(5-Phosphoribosyl)-ATP → proton + Diphosphate + 1-(5-Phosphoribosyl)-AMP | cytosol | 3.6.1.31 | 765117.3.526_4.peg | -
phosphoribosyl-AMP cyclohydrolase | Water + 1-(5-Phosphoribosyl)-AMP → 1-(5-Phosphoribosyl)-5-[(5-phosphoribosylamino)methylideneamino]imidazole-4-carboxamide | cytosol | 3.5.4.19 | 765117.3.1729_5.peg | -
1-(5-phosphoribosyl)-5-[(5-phosphoribosylamino)methylideneamino)imidazole-4-carboxamide isomerase | 1-(5-Phosphoribosyl)-5-[(5-phosphoribosylamino)methylideneamino]imidazole-4-carboxamide ⇌ 5-[(5-phospho-1-deoxyribulos-1-ylamino)methylideneamino]-1-(5-phosphoribosyl)imidazole-4-carboxamide | cytosol | 5.3.1.16 | 765117.3.1696_6.peg | -
Imidazole-glycerol-3-phosphate synthase | L-glutamine + 5-[(5-phospho-1-deoxyribulos-1-ylamino)methylideneamino]-1-(5-phosphoribosyl)imidazole-4-carboxamide → 5-Amino-1-(5-Phospho-D-ribosyl)imidazole-4-carboxamide + D-erythro-1-(Imidazol-4-yl)glycerol 3-phosphate + L-glutamate + proton | cytosol | 2.4.2.- | 765117.3.1697_7.peg | -
imidazoleglycerol-phosphate dehydratase | D-erythro-1-(Imidazol-4-yl)glycerol 3-phosphate → Water + 3-(Imidazol-4-yl)-2-oxopropyl phosphate | cytosol | 4.2.1.19 | 765117.3.1698_8.peg | -
Histidinol-phosphate aminotransferase (EC 2.6.1.9) | 2-Oxoglutarate + L-Histidinol phosphate ⇌ L-glutamate + 3-(Imidazol-4-yl)-2-oxopropyl phosphate | cytosol | 2.6.1.9 | 765117.3.1699_9.peg | -
histidinol-phosphatase | Water + L-Histidinol phosphate → L-Histidinol + hydrogenphosphate | cytosol | 3.1.3.15 | 765117.3.1578_12.peg | -
histidinol dehydrogenase | Water + L-Histidinol + 2 Nicotinamide adenine dinucleotide → 3 proton + L-histidine + 2 Nicotinamide adenine dinucleotide - reduced | cytosol | 1.1.1.23 | 765117.3.1700_15.peg | -
Histidase | L-histidine → Ammonium + Urocanate | cytosol | 4.3.1.3 | HMPREF9615_RS10600 or WP_002518175.1 | -
Urocanase | Water + Urocanate → 4-Imidazolone-5-propanoate | cytosol | 4.2.1.49 | WP_032500277.1 or HMPREF9615_RS10580 | -
Imidazolonepropionase | 4-Imidazolone-5-propanoate + Water → N-Formimidoyl-L-glutamate + proton | cytosol | 3.5.2.7 | HMPREF9615_RS10595 or WP_002516336.1 | -
formimidoylglutamase | N-Formimidoyl-L-glutamate + Water + proton → Formamide + L-glutamate | cytosol | 3.5.3.8 | HMPREF9615_RS07940 | -
N-Formimino-L-glutamate iminohydrolase | N-Formimidoyl-L-glutamate + Water + proton ⇌ N-Formyl-L-glutamate + Ammonium | cytosol | 3.5.3.8 | HMPREF9615_RS10590 | -
Nforglu[c] amidohydrolase irreversible | Water + N-Formyl-L-glutamate → Formate + L-glutamate | cytosol | - | HMPREF9615_RS10585 | -
N-Formyl-L-aspartate amidohydrolase | Water + N-Formyl-L-aspartate ⇌ L-aspartate + Formate | cytosol | - | HMPREF9615_RS02530 or WP_002515543.1 | -
L-histidinol:NAD+ oxidoreductase | L-Histidinol + Nicotinamide adenine dinucleotide ⇌ proton + L-Histidinal + Nicotinamide adenine dinucleotide - reduced | cytosol | - | (HMPREF9615_RS03310 or WP_002517847.1) or (HMPREF9615_RS03310 or WP_002517847.1) | -
L-histidinal:NAD+ oxidoreductase | Water + L-Histidinal + Nicotinamide adenine dinucleotide → 2 proton + L-histidine + Nicotinamide adenine dinucleotide - reduced | cytosol | - | (HMPREF9615_RS03310 or WP_002517847.1) or (HMPREF9615_RS03310 or WP_002517847.1) | -
Imidazole Acetaldeyde Dehydrogenase | Water + imidazole-4-acetaldehyde + Nicotinamide adenine dinucleotide → 2 proton + imidazol-4-ylacetate + Nicotinamide adenine dinucleotide - reduced | cytosol | 1.2.1.3 | WP_002516030.1 | -

Genes: 765117.3.527_1.peg, HMPREF9615_RS07940, HMPREF9615_RS10600, WP_002518175.1, 765117.3.1700_15.peg, HMPREF9615_RS03310, WP_002517847.1, 765117.3.1578_12.peg, 765117.3.1699_9.peg, 765117.3.1697_7.peg, 765117.3.1698_8.peg, WP_002516030.1, HMPREF9615_RS10595, WP_002516336.1, HMPREF9615_RS02530, WP_002515543.1, HMPREF9615_RS10590, HMPREF9615_RS10585, 765117.3.1729_5.peg, 765117.3.526_4.peg, 765117.3.1696_6.peg, WP_032500277.1, HMPREF9615_RS10580

Subsystem: Histidine metabolism